Cardiolipin Biosynthesis CL(15:1(11Z)/15:1(9Z)/15:1(9Z)/23:1(9Z)) (SMP0011067, PW011925)

Organism: Saccharomyces cerevisiae
Category: Metabolic

Description:
The biosynthesis of cardiolipin (CL) begins in the endoplasmic reticulum. Glycerone phosphate interacts with an NADPH resulting in the release of NADP and glycerol 3-phosphate. Glycerol 3-phosphate reacts with glycerol-3-phosphate O-acyltransferase resulting in the release of 1-acyl-sn-glycerol 3-phosphate (lysophosphatidic acid or LysoPA). The resulting compound reacts with an acyl-CoA via lysophosphatidate acyltransferase, resulting in the release of a phosphatidic acid (PA or 1,2-diacyl-sn-glycerol 3-phosphate). Phosphatidic acid is transported to the mitochondrial outer membrane. Once in, it gets transported into the mitochondrial inner membrane. The phosphatidic acid reacts with cytidine triphosphate through a phosphatidate cytidyltransferase resulting in the release of a CDP-diacylglycerol (CDP-DG). The resulting compound reacts with a glycerol 3-phosphate through a CDP-diacylglycerol-glycerol-3-phosphate 3-phosphatidyltransferase resulting in the release of cytidine monophosphate and phosphatidylglycerophosphate (PGP). PGP reacts with phosphatidylglycerophosphatase GEP4 resulting in the release of phosphatidylglycerol (PG). PG reacts with a CDP-DG through a cardiolipin synthase resulting in the release of CL and cytidine monophosphate. Cardiolipin remodelling begins with the removal of an acyl chain to form 1-monolysocardiolipin (1-MLCL) via the lipase Cld1p. This is followed by the enzyme Taz1p transferring an acyl chain from a phospholipid (e.g. phosphatidylcholine) to reform cardiolipin.

Reactions:
1. Hydrogen Ion + Glycerone phosphate + NADPH => NADP + Glycerol 3-phosphate
2. (2E)-Hexadecenoyl-CoA + Glycerol 3-phosphate => Coenzyme A + 1-palmitoylglycerol 3-phosphate; catalyst: Glycerol-3-phosphate O-acyltransferase (GPT2, SCT1)
3. Palmityl-CoA + 1-palmitoylglycerol 3-phosphate => Coenzyme A + PA(15:1(11Z)/15:1(9Z)); catalyst: oleoyl-CoA: lysophosphatidate acyltransferase (LOA1, ALE1, TGL4, SLC1, TGL5)
4. Transport: PA(15:1(11Z)/15:1(9Z)) [Endoplasmic Reticulum] => PA(15:1(11Z)/15:1(9Z)) [Mitochondrial Outer Membrane]; transporter: ERMES COMPLEX (MMM1, MDM12, MDM10, MDM34)
5. Transport: PA(15:1(11Z)/15:1(9Z)) [Mitochondrial Outer Membrane] => PA(15:1(11Z)/15:1(9Z)) [Inner Membrane]; transporter: Ups1/Mdm35p heterodimer (UPS1, MDM35)
6. Cytidine triphosphate + PA(15:1(11Z)/15:1(9Z)) + Hydrogen Ion => CDP-DG(15:1(11Z)/15:1(9Z)) + Pyrophosphate; catalyst: Phosphatidate cytidylyltransferase (CDS1, TAM41); EC 2.7.7.41
7. CDP-DG(15:1(11Z)/15:1(9Z)) + Glycerol 3-phosphate => Cytidine monophosphate + Hydrogen Ion + PGP(15:1(11Z)/15:1(9Z)); catalyst: CDP-diacylglycerol--glycerol-3-phosphate 3-phosphatidyltransferase (PGS1); EC 2.7.8.5
8. Water + PGP(15:1(11Z)/15:1(9Z)) => PG(15:1(11Z)/15:1(9Z)) + Phosphate; catalyst: Phosphatidylglycerophosphatase GEP4, mitochondrial (GEP4); EC 3.1.3.27
9. PG(15:1(11Z)/15:1(9Z)) + CDP-DG(15:1(9Z)/23:1(9Z)) => Cytidine monophosphate + CL(15:1(11Z)/15:1(9Z)/15:1(9Z)/23:1(9Z)) + Hydrogen Ion; catalyst: Cardiolipin synthase (CMP-forming) (CRD1); EC 2.7.8.41
10. CL(15:1(11Z)/15:1(9Z)/15:1(9Z)/23:1(9Z)) => CL(15:1(11Z)/15:1(9Z)/15:1(9Z)/23:1(9Z)) (the change is not specified)
11. CL(15:1(11Z)/15:1(9Z)/15:1(9Z)/23:1(9Z)) => 1-MLCL(0:0/16:0/16:0/16:0); catalyst: lipase Cldp1 (CENPK1137D_3078)
12. 1-MLCL(0:0/16:0/16:0/16:0) => 2-MLCL(16:0/16:0/16:0/0:0)
13. 2-MLCL(16:0/16:0/16:0/0:0) => 2-MLCL(16:0/16:0/16:0/0:0) (the change is not specified)
14. 2-MLCL(16:0/16:0/16:0/0:0) => CL(15:1(11Z)/15:1(9Z)/15:1(9Z)/23:1(9Z)); catalyst: transacylase Taz1p (CENPK1137D_1833)

Proteins:
Glycerol-3-phosphate O-acyltransferase 2 (GPT2, P36148); Glycerol-3-phosphate O-acyltransferase 1 (SCT1, P32784); acyl-CoA:lyso-phospholipid acyltransferase (ALE1, Q08548); Probable 1-acyl-sn-glycerol-3-phosphate acyltransferase (SLC1, P33333); Lipase 4 (TGL4, P36165); Lysophosphatidic acid:oleoyl-CoA acyltransferase 1 (LOA1, Q06508); Lipase 5 (TGL5, Q12043); CDP-diacylglycerol--glycerol-3-phosphate 3-phosphatidyltransferase (PGS1, P25578); Phosphatidate cytidylyltransferase, mitochondrial (TAM41, P53230); Phosphatidylglycerophosphatase GEP4, mitochondrial (GEP4, P38812); Protein UPS1, mitochondrial (UPS1, Q05776); Mitochondrial distribution and morphology protein 34 (MDM34, P53083); Phosphatidate cytidylyltransferase (CDS1, P38221); Mitochondrial distribution and morphology protein 35 (MDM35, O60200); Maintenance of mitochondrial morphology protein 1 (MMM1, P41800); Mitochondrial distribution and morphology protein 10 (MDM10, P18409); Mitochondrial distribution and morphology protein 12 (MDM12, Q92328); Cardiolipin synthase (CMP-forming) (CRD1, Q07560); lipase Cldp1 (CENPK1137D_3078, N1P9W4); transacylase Taz1p (CENPK1137D_1833, N1NWI7)

Metabolites:
(2E)-Hexadecenoyl-CoA; 1-MLCL(0:0/16:0/16:0/16:0); 1-palmitoylglycerol 3-phosphate; 2-MLCL(16:0/16:0/16:0/0:0); CDP-DG(15:1(11Z)/15:1(9Z)); CDP-DG(15:1(9Z)/23:1(9Z)); CL(15:1(11Z)/15:1(9Z)/15:1(9Z)/23:1(9Z)); Coenzyme A; Cytidine monophosphate; Cytidine triphosphate; Glycerol 3-phosphate; Glycerone phosphate; Hydrogen Ion; NADP; NADPH; PA(15:1(11Z)/15:1(9Z)); PG(15:1(11Z)/15:1(9Z)); PGP(15:1(11Z)/15:1(9Z)); Palmityl-CoA; Phosphate; Pyrophosphate; Water